De Novo Triacylglycerol Biosynthesis TG(20:0/i-20:0/i-21:0) (SMP0102116, PW103156)

Organism: Mus musculus
Category: Metabolic

Summary:
A triglyceride (TG, triacylglycerol, TAG, or triacylglyceride) is an ester derived from glycerol and three fatty acids. Triglycerides are the main constituents of body fat in humans and other animals, as well as vegetable fat. They are also present in the blood to enable the bidirectional transference of adipose fat and blood glucose from the liver, and are a major component of human skin oils (Wikipedia). De novo biosynthesis of triglycerides is also known as the phosphatidic acid pathway, and it is mainly associated with the liver and adipose tissue. All membrane-localized enzymes are coloured dark green in the image. First, dihydroxyacetone phosphate (or glycerone phosphate) from glycolysis is used by the cytosolic enzyme glycerol-3-phosphate dehydrogenase [NAD(+)] to synthesize sn-glycerol 3-phosphate. Second, the mitochondrial outer membrane enzyme glycerol-3-phosphate acyltransferase esterifies an acyl-group to the sn-1 position of sn-glycerol 3-phosphate to form 1-acyl-sn-glycerol 3-phosphate (lysophosphatidic acid or LPA). The next three steps are localized to the endoplasmic reticulum membrane. The enzyme 1-acyl-sn-glycerol-3-phosphate acyltransferase converts LPA into phosphatidic acid (1,2-diacyl-sn-glycerol 3-phosphate) by esterifying an acyl-group to the sn-2 position of the glycerol backbone. Next, magnesium-dependent phosphatidate phosphatase catalyzes the conversion of phosphatidic acid into diacylglycerol. Last, the enzyme diacylglycerol O-acyltransferase synthesizes triacylglycerol from diacylglycerol and a fatty acyl-CoA.

Proteins:
Diacylglycerol O-acyltransferase 1 (Dgat1, Q9Z2A7); Glycerol-3-phosphate acyltransferase 1, mitochondrial (Gpam, Q61586); Phosphatidate phosphatase LPIN1 (Lpin1, Q91ZP3); 1-acyl-sn-glycerol-3-phosphate acyltransferase beta (Agpat2, Q8K3K7); Glycerol-3-phosphate dehydrogenase [NAD(+)], cytoplasmic (Gpd1, P13707)

Metabolites:
Coenzyme A; DG(20:0/i-20:0/0:0); Dihydroxyacetone phosphate; Eicosanoyl-CoA; Glycerol 3-phosphate; Hydrogen Ion; Isoeicosanoyl-CoA; Isoheneicosanoyl-CoA; LPA(20:0/0:0); NAD; NADH; PA(20:0/i-20:0); Phosphate; TG(20:0/i-20:0/i-21:0); Water

Reactions and transport:
1. NADH + Dihydroxyacetone phosphate + Hydrogen Ion => NAD + Glycerol 3-phosphate; enzyme: Glycerol-3-phosphate dehydrogenase [NAD(+)], cytoplasmic (Gpd1)
2. Eicosanoyl-CoA + Glycerol 3-phosphate => Coenzyme A + LPA(20:0/0:0); enzyme: Glycerol-3-phosphate acyltransferase 1, mitochondrial (Gpam)
3. Transport: LPA(20:0/0:0) [Mitochondrial Outer Membrane] => LPA(20:0/0:0) [Endoplasmic Reticulum Membrane]
4. LPA(20:0/0:0) + Isoeicosanoyl-CoA => Coenzyme A + PA(20:0/i-20:0); enzyme: 1-acyl-sn-glycerol-3-phosphate acyltransferase beta (Agpat2)
5. Water + PA(20:0/i-20:0) => DG(20:0/i-20:0/0:0) + Phosphate; enzyme: Phosphatidate phosphatase LPIN1 (Lpin1)
6. Isoheneicosanoyl-CoA + DG(20:0/i-20:0/0:0) => Coenzyme A + TG(20:0/i-20:0/i-21:0); enzyme: Diacylglycerol O-acyltransferase 1 (Dgat1)

Linked pathways:
Glycolysis via Dihydroxyacetone phosphate